Cardiolipin Biosynthesis CL(14:0/16:0/18:0/22:0) (PW201451)

Organism: Homo sapiens
Category: Metabolic

Reactions among these elements
1. Dihydroxyacetone phosphate + NADH => Glycerol 3-phosphate + NAD; catalysed by Glycerol-3-phosphate dehydrogenase [NAD(+)], cytoplasmic (GPD1)
2. CDP-DG(14:0/16:0) + Glycerol 3-phosphate => PGP(14:0/16:0) + Cytidine monophosphate; catalysed by CDP-diacylglycerol--glycerol-3-phosphate 3-phosphatidyltransferase, mitochondrial
3. Tetradecanoyl-CoA  + Glycerol 3-phosphate => Coenzyme A + LysoPA(14:0/0:0); catalysed by Glycerol-3-phosphate acyltransferase (GPAM), glycerol-3-phosphate acyltransferase

Proteins
Glycerol-3-phosphate dehydrogenase [NAD(+)], cytoplasmic (GPD1, P21695); 1-Acyl-sn-glycerol-3-phosphate acyltransferase epsilon (AGPAT5, Q9NUQ2); Phosphatidate cytidylyltransferase 2 (CDS2, O95674); CDP-diacylglycerol--glycerol-3-phosphate 3-phosphatidyltransferase, mitochondrial (PGS1, Q32NB8); Phosphatidylglycerophosphatase and protein-tyrosine phosphatase 1 (PTPMT1, Q8WUK0); Cardiolipin synthase (CRLS1, Q9UJA2); Glycerol-3-phosphate acyltransferase

Genes in the diagram
GPAM

Metabolites
CDP-DG(14:0/16:0); CDP-DG(18:0/22:0); CL(14:0/16:0/18:0/22:0); Coenzyme A; Cytidine monophosphate; Cytidine triphosphate; Dihydroxyacetone phosphate; Glycerol 3-phosphate; Hydrogen Ion; LysoPA(14:0/0:0); NAD; NADH; PA(14:0/16:0); PG(16:0/16:0); PGP(14:0/16:0); Phosphate; Pyrophosphate; Tetradecanoyl-CoA ; Water

Description
Cardiolipin (CL) is an important component of the inner mitochondrial membrane where it constitutes about 20% of the total lipid composition. It is essential for the optimal function of numerous enzymes that are involved in mitochondrial energy metabolism (Wikipedia). Cardiolipin biosynthesis occurs mainly in the mitochondria, but there also exists an alternative synthesis route for CDP-diacylglycerol that takes place in the endoplasmic reticulum. This second route may supplement this pathway. All membrane-localized enzymes are coloured dark green in the image. First, dihydroxyacetone phosphate (or glycerone phosphate) from glycolysis is used by the cytosolic enzyme glycerol-3-phosphate dehydrogenase [NAD(+)] to synthesize sn-glycerol 3-phosphate. Second, the mitochondrial outer membrane enzyme glycerol-3-phosphate acyltransferase esterifies an acyl-group to the sn-1 position of sn-glycerol 3-phosphate to form 1-acyl-sn-glycerol 3-phosphate (lysophosphatidic acid or LPA). Third, the enzyme 1-acyl-sn-glycerol-3-phosphate acyltransferase converts LPA into phosphatidic acid (PA or 1,2-diacyl-sn-glycerol 3-phosphate) by esterifying an acyl-group to the sn-2 position of the glycerol backbone. PA is then transferred to the inner mitochondrial membrane to continue cardiolipin synthesis. Fourth, magnesium-dependent phosphatidate cytidylyltransferase catalyzes the conversion of PA into CDP-diacylglycerol. Fifth, CDP-diacylglycerol--glycerol-3-phosphate 3-phosphatidyltransferase synthesizes phosphatidylglycerophosphate (PGP). Sixth, phosphatidylglycerophosphatase and protein-tyrosine phosphatase dephosphorylates PGP to form phosphatidylglycerol (PG). Last, cardiolipin synthase catalyzes the synthesis of cardiolipin by transferring a phosphatidyl group from a second CDP-diacylglycerol to PG. It requires a divalent metal cation cofactor.

References
PMID 16678169, PMID 21173190, PMID 22409430, PMID 18238778, PMID 16460752